Peptoniphilus_7 (cgj-tang/MAMBO_MCMC_run), a genome-scale metabolic model of an organism or community that the file does not name: subsystems with one or two reactions
The model file names no subsystems; reactions are grouped by the subsystem or pathway that their identifiers have in BiGG, VMH, KEGG or MetaCyc, so a group may be only a fragment of its pathway.

Taurine and hypotaurine metabolism
1. ATP:acetate phosphotransferase, EC 2.7.2.1, 2.7.2.15
   ATP + Acetate + H+ ⇌ ADP + Acetylphosphate  (cytosol_0)
   Genes: kb|g.3437.peg.1861
2. Acetyl-CoA:orthophosphate acetyltransferase, EC 2.3.1.8
   Phosphate + Acetyl-CoA + H+ ⇌ CoA + Acetylphosphate  (cytosol_0)
   Genes: kb|g.3437.peg.1569

poly(ribitol phosphate) wall teichoic acid biosynthesis I (B. subtilis)
1. UDP-N-acetyl-D-mannosamine:N-acetyl-beta-D-, EC 2.4.1.187
   UDP-N-acetyl-D-mannosamine + Undecaprenyl diphospho N-acetyl-glucosamine ⇌ UDP + N-Acetyl-beta-D-mannosaminyl-1,4-N-acetyl-D- glucosaminyldiphosphoundecaprenol  (cytosol_0)
   Genes: kb|g.3437.peg.504

Phenylalanine metabolism
1. (S)-3-hydroxyacyl-CoA:NAD+ oxidoreductase, EC 1.1.1.157, 1.1.1.35
   NAD + (3S)-3-Hydroxyadipyl-CoA ⇌ NADH + H+ + 3-Oxoadipyl-CoA  (cytosol_0)
   Genes: unknown gene and (kb|g.3437.peg.1736)
2. 4-hydroxy-2-oxopentanoate pyruvate-lyase, EC 4.1.3.39
   Pyruvate + Acetaldehyde ⇌ 4-Hydroxy-2-oxovalerate  (cytosol_0)
   Genes: kb|g.3437.peg.1491

Selenocompound metabolism
1. ATP:selenide, water phosphotransferase, EC 2.7.9.3
   H2O + ATP + Selenide ⇌ Phosphate + AMP + 2 H+ + Selenophosphate  (cytosol_0)
   Genes: kb|g.3437.peg.77

D-Alanine metabolism
1. L-Alanine racemase, EC 5.1.1.1
   L-Alanine ⇌ D-Alanine  (cytosol_0)
   Genes: kb|g.3437.peg.310
2. D-AlanineD-Alanine ligase (ADP-forming), EC 6.3.2.4
   ATP + 2 D-Alanine → ADP + Phosphate + H+ + Ala-Ala  (cytosol_0)
   Genes: kb|g.3437.peg.591

Valine, leucine and isoleucine biosynthesis
1. 2 3 Dihydroxy 3 methylpentanoate hydro lyase, EC 4.2.1.9
   2,3-Dihydroxy-3-methylvalerate → H2O + 3MOP  (cytosol_0)
   Genes: kb|g.3437.peg.423
2. 2-Oxo-4-methyl-3-carboxypentanoate decarboxylation
   H+ + 2-isopropyl-3-oxosuccinate → CO2 + 4MOP  (cytosol_0)
   Genes: unknown gene

Butanoate metabolism
1. Acetoacetate:CoA ligase (AMP-forming), EC 6.2.1.16
   ATP + CoA + H+ + Acetoacetate → PPi + AMP + Acetoacetyl-CoA  (cytosol_0)
   Genes: (kb|g.3437.peg.1360) and unknown gene
2. rxn02527, EC 1.1.1.-
   NADH + H+ + Butanal ⇌ NAD + n-Butanol  (cytosol_0)
   Genes: (kb|g.3437.peg.1716) and unknown gene

ophiobolin F biosynthesis
1. GGTT, EC 2.5.1.81
   Isopentenyldiphosphate + Geranylgeranyl diphosphate → PPi + pendp  (cytosol_0)
   Genes: kb|g.3437.peg.1025

Biosynthesis of siderophore group nonribosomal peptides
1. Isochorismate pyruvate-hydrolase, EC 3.3.2.1
   H2O + Isochorismate → Pyruvate + 2,3-Dihydroxy-2,3-dihydrobenzoate  (cytosol_0)
   Genes: (kb|g.3437.peg.1905) or (kb|g.3437.peg.419)

Glutathione metabolism
1. membrane alanyl aminopeptidase, EC 3.4.11.1, 3.4.11.2, 3.4.11.23
   H2O + Cys-Gly ⇌ Glycine + L-Cysteine  (cytosol_0)
   Genes: (kb|g.3437.peg.58) or ((kb|g.3437.peg.1786) or (kb|g.3437.peg.94)) or (kb|g.3437.peg.384) or (kb|g.3437.peg.1479) or (kb|g.3437.peg.823)
2. glutathione hydralase (periplasmic), EC 2.3.2.2, 3.4.19.13
   L-Glutamate + Cys-Gly → H2O + GSH  (cytosol_0)
   Genes: unknown gene

Fructose and mannose metabolism
1. D-sorbitol-6-phosphate:NAD 2-oxidoreductase, EC 1.1.1.140
   NAD + Sorbitol 6-phosphate ⇌ NADH + H+ + D-fructose-6-phosphate  (cytosol_0)
   Genes: kb|g.3437.peg.301

superpathway of phospholipid biosynthesis I (bacteria)
1. stearoyl-glycerol-3-phosphate O-acyltransferase, EC 2.3.1.15
   Glycerol-3-phosphate + strcoa → CoA + 1-octadecanoyl-sn-glycerol 3-phosphate  (cytosol_0)
   Genes: (kb|g.3437.peg.989) and (kb|g.3437.peg.671)

Fatty Acid Degradation
1. (S)-3-Hydroxybutanoyl-CoA:NAD+ oxidoreductase, EC 1.1.1.211, 1.1.1.35
   NAD + (S)-3-Hydroxybutyryl-CoA ⇌ NADH + H+ + Acetoacetyl-CoA  (cytosol_0)
   Genes: unknown gene and (kb|g.3437.peg.1736)

Carbon fixation in photosynthetic organisms
1. D-Fructose 6-phosphate:D-glyceraldehyde-3-phosphate glycolaldehyde, EC 2.2.1.1
   D-fructose-6-phosphate + Glyceraldehyde3-phosphate ⇌ D-Xylulose5-phosphate + D-Erythrose4-phosphate  (cytosol_0)
   Genes: kb|g.3437.peg.647
2. Sedoheptulose 1,7-bisphosphate D-glyceraldehyde-3-phosphate-lyase, EC 4.1.2.-, 4.1.2.13
   Sedoheptulose 1,7-bisphosphate ⇌ Glycerone-phosphate + D-Erythrose4-phosphate  (cytosol_0)
   Genes: kb|g.3437.peg.1539

sedoheptulose bisphosphate bypass
1. ATP:Sedoheptulose 7-phosphate 1-phosphotransferase, EC 2.7.1.11
   ATP + Sedoheptulose7-phosphate ⇌ ADP + Sedoheptulose 1,7-bisphosphate  (cytosol_0)
   Genes: kb|g.3437.peg.880

Galactose metabolism
1. ATP:D-tagatose-6-phosphate 1-phosphotransferase, EC 2.7.1.11, 2.7.1.144, 2.7.1.56
   ATP + D-Tagatose 6-phosphate ⇌ ADP + D-Tagatose 1,6-biphosphate  (cytosol_0)
   Genes: kb|g.3437.peg.880

long-chain fatty acid activation
1. fatty-acid--CoA ligase (octadecanoate), EC 6.2.1.3
   ATP + CoA + H+ + ocdca → PPi + AMP + strcoa  (cytosol_0)
   Genes: kb|g.3437.peg.1360
2. fatty-acid--CoA ligase (tetradecanoate), EC 6.2.1.3
   ATP + CoA + H+ + Myristic acid → PPi + AMP + Myristoyl-CoA  (cytosol_0)
   Genes: kb|g.3437.peg.1360

Butirosin and neomycin biosynthesis
1. FMNH2:NADP+ oxidoreductase, EC 1.5.1.-, 1.5.1.29, 1.5.1.38
   NADPH + FMN + H+ → NADP + FMNH2  (cytosol_0)
   Genes: kb|g.3437.peg.839

Glycerolipid metabolism
1. ATP:glycerol 3-phosphotransferase, EC 2.7.1.30
   ATP + Glycerol ⇌ ADP + Glycerol-3-phosphate  (cytosol_0)
   Genes: kb|g.3437.peg.623

Citrate cycle (TCA cycle)
1. (S)-Malate hydro-lyase, EC 4.2.1.2
   L-Malate ⇌ H2O + Fumarate  (cytosol_0)
   Genes: (kb|g.3437.peg.1415) or (kb|g.3437.peg.1493)

superpathway of histidine, purine, and pyrimidine biosynthesis
1. dihydoorotic acid dehydrogenase (quinone8), EC 1.3.3.1, 1.3.5.2
   S-Dihydroorotate + Ubiquinone-8 → Orotate + Ubiquinol-8  (cytosol_0)
   Genes: (kb|g.3437.peg.1588) and (kb|g.3437.peg.1840)

Benzoate degradation
1. (S)-3-Hydroxybutanoyl-CoA:NADP+ oxidoreductase, EC 1.1.1.157
   NADP + (S)-3-Hydroxybutyryl-CoA ⇌ NADPH + H+ + Acetoacetyl-CoA  (cytosol_0)
   Genes: kb|g.3437.peg.1736

enterobacterial common antigen biosynthesis
1. UDP-N-acetylglucosamine:undecaprenylphosphate N-acetylglucosamine -1-phosphate transferase, EC 2.7.8.33
   UDP-N-acetylglucosamine + Undecaprenylphosphate ⇌ UMP + Undecaprenyl diphospho N-acetyl-glucosamine  (cytosol_0)
   Genes: kb|g.3437.peg.1333

(aminomethyl)phosphonate degradation
1. Pyrophosphate phosphohydrolase, EC 3.6.1.1
   H2O + PPi → 2 Phosphate + 2 H+  (cytosol_0)
   Genes: kb|g.3437.peg.595

Nitrogen metabolism
1. carbamate hydro-lyase, EC 3.5.1.110, 4.2.1.104
   2 H+ + Carbamate ⇌ CO2 + NH3  (cytosol_0)
   Genes: unknown gene

aminopropanol phosphate biosynthesis II
1. L-2-amino-3-oxobutanoate decarboxylation (spontaneous)
   CO2 + Aminoacetone ⇌ H+ + L-2-Amino-acetoacetate  (cytosol_0)
   Genes: unknown gene

Tropane, piperidine and pyridine alkaloid biosynthesis
1. 2-Aminoadipate 6-semialdehyde, EC 1.4.1.18
   2-Aminoadipate 6-semialdehyde → H2O + H+ + delta1-Piperideine-6-L-carboxylate  (cytosol_0)
   Genes: unknown gene

superpathway of chorismate metabolism
1. 1,4-dihydroxy-2-naphthoate octaprenyltransferase, EC 2.5.1.74
   H+ + 1-4-Dihydroxy-2-naphthoate + Farnesylfarnesylgeraniol → CO2 + PPi + 2-Demethylmenaquinol 8  (cytosol_0)
   Genes: unknown gene
2. S-adenosylmethione:2-demthylmenaquinole methyltransferase (menaquinone 8), EC 2.1.1.163
   S-Adenosyl-L-methionine + 2-Demethylmenaquinol 8 → S-Adenosyl-homocysteine + H+ + Menaquinol 8  (cytosol_0)
   Genes: unknown gene

L-isoleucine degradation I
1. (S)-3-methyl-2-oxopentanoate:NAD+ 2-oxidoreductase, EC 1.2.1.-, 1.2.1.25
   NAD + CoA + 3MOP → NADH + CO2 + 2-Methylbutyryl-CoA  (cytosol_0)
   Genes: unknown gene

Sulfur metabolism
1. hydrogen-sulfide:NADP+ oxidoreductase, EC 1.8.1.2, 1.8.2.2
   3 H2O + 3 NADP + H2S → 3 NADPH + 4 H+ + Sulfite  (cytosol_0)
   Genes: unknown gene

Pentose and glucuronate interconversions
1. UTP:alpha-D-glucose-1-phosphate uridylyltransferase, EC 2.7.7.9
   UTP + Glucose-1-phosphate → PPi + UDP-glucose  (cytosol_0)
   Genes: unknown gene

superpathway of ergosterol biosynthesis I
1. Squalene synthase, EC 2.5.1.21
   NADP + 2 PPi + Supraene → NADPH + H+ + 2 Farnesyldiphosphate  (cytosol_0)
   Genes: unknown gene

Steroid biosynthesis
1. (S)-2,3-Epoxysqualene mutase (cyclizing, lanosterol-forming), EC 5.4.99.7
   Lanosterol → Squalene 2,3-oxide  (cytosol_0)
   Genes: unknown gene

L-leucine degradation I
1. 4-Methyl-2-oxopentanoate:NAD+ oxidoreductase, EC 1.2.1.25
   NAD + CoA + 4MOP → NADH + CO2 + Isovaleryl-CoA  (cytosol_0)
   Genes: unknown gene